Pentose phosphate pathway in Francisella tularensis subsp. tularensis TIGB03
Subsystem of Path2Models BMID000000140913, a genome-scale metabolic model of Francisella tularensis subsp. tularensis TIGB03. It holds 15 reactions and 11 genes.
The model assigns no subsystems; reactions are grouped by the KEGG pathway of their KEGG reaction, so a group may be only a fragment of its pathway. Arrows are two-way because the pipeline did not curate directions.

1. D-fructose-1,6-bisphosphate D-glyceraldehyde-3-phosphate-lyase (glycerone-phosphate-forming) (MNXR2184_i), EC 4.1.2.13
   D-fructofuranose 1,6-bisphosphate(4-) ⇌ D-glyceraldehyde 3-phosphate + glycerone phosphate  (intracellular)
   Genes: FTU_1389

2. 2-deoxy-D-ribose-5-phosphate acetaldehyde-lyase (D-glyceraldehyde-3-phosphate-forming) (MNXR1794_i), EC 4.1.2.4
   D-glyceraldehyde 3-phosphate + acetaldehyde ⇌ 2-deoxy-D-ribofuranose 5-phosphate(2-)  (intracellular)
   Genes: FTU_0106

3. 2-deoxy-D-ribose 1-phosphate 1,5-phosphomutase (MNXR4396_i), EC 5.4.2.7
   2-deoxy-alpha-D-ribose 1-phosphate(2-) ⇌ 2-deoxy-D-ribofuranose 5-phosphate(2-)  (intracellular)
   Genes: FTU_0105

4. Sedoheptulose-7-phosphate:D-glyceraldehyde-3-phosphate glycolaldehyde transferase (MNXR56324_i), EC 2.2.1.1
   sedoheptulose 7-phosphate(2-) + D-glyceraldehyde 3-phosphate ⇌ D-xylulose 5-phosphate(2-) + D-ribose 5-phosphate  (intracellular)
   Genes: FTU_1393

5. ATP:D-ribose-5-phosphate diphosphotransferase (MNXR55861_i), EC 2.7.6.1
   H(+) + AMP + 5-phosphoribosyl diphosphate ⇌ ATP + D-ribose 5-phosphate  (intracellular)
   Genes: FTU_0717

6. D-Ribose 1,5-phosphomutase (MNXR55844_i), EC 5.4.2.2, 5.4.2.7
   alpha-D-ribose 1-phosphate(2-) ⇌ D-ribose 5-phosphate  (intracellular)
   Genes: FTU_0105 or FTU_0468

7. D-ribose-5-phosphate aldose-ketose-isomerase (MNXR55894_i), EC 5.3.1.20, 5.3.1.6
   D-ribulose 5-phosphate(2-) ⇌ D-ribose 5-phosphate  (intracellular)
   Genes: FTU_1241

8. D-Ribulose-5-phosphate 3-epimerase (MNXR4653_i), EC 5.1.3.1
   D-xylulose 5-phosphate(2-) ⇌ D-ribulose 5-phosphate(2-)  (intracellular)
   Genes: FTU_0829

9. D-Fructose 6-phosphate:D-glyceraldehyde-3-phosphate glycolaldehyde transferase (MNXR35646_i), EC 2.2.1.1
   D-xylulose 5-phosphate(2-) + D-erythrose 4-phosphate(2-) ⇌ D-glyceraldehyde 3-phosphate + beta-D-fructofuranose 6-phosphate(2-)  (intracellular)
   Genes: FTU_1393

10. sedoheptulose-7-phosphate:D-glyceraldehyde-3-phosphate glyceronetransferase (MNXR35645_i), EC 2.2.1.2
   D-erythrose 4-phosphate(2-) + beta-D-fructofuranose 6-phosphate(2-) ⇌ sedoheptulose 7-phosphate(2-) + D-glyceraldehyde 3-phosphate  (intracellular)
   Genes: FTU_1129

11. D-Fructose-1,6-bisphosphate 1-phosphohydrolase (MNXR39683_i), EC 3.1.3.11
   H2O + D-fructofuranose 1,6-bisphosphate(4-) ⇌ beta-D-fructofuranose 6-phosphate(2-) + phosphate  (intracellular)
   Genes: FTU_1637

12. alpha-D-Glucose 6-phosphate ketol-isomerase (MNXR35757_i), EC 5.3.1.9
   beta-D-fructofuranose 6-phosphate(2-) ⇌ alpha-D-glucose 6-phosphate(2-)  (intracellular)
   Genes: FTU_1341

13. alpha-D-Glucose 6-phosphate ketol-isomerase (MNXR6501_i), EC 5.1.3.15, 5.3.1.9
   alpha-D-glucose 6-phosphate(2-) ⇌ beta-D-glucose 6-phosphate(2-)  (intracellular)
   Genes: FTU_1341

14. ATP:D-fructose-6-phosphate 1-phosphotransferase (MNXR39694_i), EC 2.7.1.11
   H(+) + D-fructofuranose 1,6-bisphosphate(4-) + ADP ⇌ ATP + beta-D-fructofuranose 6-phosphate(2-)  (intracellular)
   Genes: FTU_1637

15. ADP:D-fructose-6-phosphate 1-phosphotransferase (MNXR39702_i), EC 2.7.1.146
   H(+) + AMP + D-fructofuranose 1,6-bisphosphate(4-) ⇌ ADP + beta-D-fructofuranose 6-phosphate(2-)  (intracellular)
   Genes: FTU_1637

Genes: FTU_1389, FTU_1637, FTU_1341, FTU_0105, FTU_0106, FTU_0717, FTU_0468, FTU_1393, FTU_1241, FTU_0829, FTU_1129